Shewanella_sp_S7_bc7_testmultiplegenomes (TheMEMOLab/SalmonMicrobialGenomeAtlas_SMGA), a genome-scale metabolic model of Shewanella sp. S7: subsystems with one or two reactions

- 4-nitrophenyl phosphate(2-) + H2O → H+ + phosphate + 4-Hydroxynitrobenzene, p-Nitrophenol in the cytosol. 4-Nitrophenyl phosphate phosphohydrolase, encoded by Shewanella_sp._S7_bc7__testmultiplegenomes.RAST.CDS.3396 or Shewanella_sp._S7_bc7__testmultiplegenomes.RAST.CDS.455.
Subsystem: Aminobenzoate degradation

- H2O + hexano-6-lactone ⇌ 6-Hydroxyhexanoate + H+ in the cytosol. epsilon-Caprolactone lactonohydrolase, encoded by Shewanella_sp._S7_bc7__testmultiplegenomes.RAST.CDS.4064.
Subsystem: Caprolactam degradation

- D-Fructose 6-phosphate + phosphate → Acetyl phosphate + D-Erythrose 4-phosphate + H2O in the cytosol. D-Fructose-6-phosphate D-erythrose-4-phosphate-lyase, encoded by Shewanella_sp._S7_bc7__testmultiplegenomes.RAST.CDS.3761.
- D-Fructose 1-phosphate ⇌ Dihydroxyacetone phosphate + D-Glyceraldehyde in the cytosol. D-Fructose 1-Phosphate D-Glyceraldehyde-3-Phosphate-Lyase (EC 4.1.2.13), encoded by Shewanella_sp._S7_bc7__testmultiplegenomes.RAST.CDS.3524.
Subsystem: Fructose and mannose metabolism

- hydroxymethylglutathione + NAD+ ⇌ S-formylglutathionate(1-) + H+ + NADH in the cytosol. formaldehyde dehydrogenase (EC 1.1.1, 1.1.1.284), encoded by Shewanella_sp._S7_bc7__testmultiplegenomes.RAST.CDS.499.
- S-(hydroxymethyl)glutathione(1-) + NADP+ ⇌ S-formylglutathionate(1-) + H+ + NADPH in the cytosol. S-(hydroxymethyl)glutathione:NADP+ oxidoreductase, encoded by Shewanella_sp._S7_bc7__testmultiplegenomes.RAST.CDS.499.
Subsystem: Methane metabolism

- dTTP + D-Glucose 1-phosphate + H+ → dTDP-glucose(2-) + Diphosphate in the cytosol. Glucose-1-Phosphate Thymidylyltransferase (EC 2.7.7.24), encoded by Shewanella_sp._S7_bc7__testmultiplegenomes.RAST.CDS.1016.
- dTDP-glucose(2-) → dTDP-4-dehydro-6-deoxy-alpha-D-glucose(2-) + H2O in the cytosol. DTDPglucose 4, 6-Dehydratase (EC 4.2.1.46), encoded by Shewanella_sp._S7_bc7__testmultiplegenomes.RAST.CDS.1021.
Subsystem: Nucleotide sugar metabolism

- CO2 + H2O ⇌ H+ + Bicarbonate in the cytosol. Carboxylic Acid Dissociation, encoded by Shewanella_sp._S7_bc7__testmultiplegenomes.RAST.CDS.115.
Subsystem: Miscellaneous

- 3-Hydroxy-3-(4-methylpent-3-en-1-yl)glutaryl-CoA ⇌ 7-Methyl-3-oxo-6-octenoyl-CoA + Acetate in the cytosol. 3-hydroxy-3-(4-methylpent-3-en-1-yl)glutaryl-CoA acetate-lyase, encoded by Shewanella_sp._S7_bc7__testmultiplegenomes.RAST.CDS.985.
Subsystem: Geraniol degradation

- H2O + Isochorismate → 2,3-Dihydro-2,3-dihydroxybenzoate + Pyruvate in the cytosol. isochorismatase (EC 3.3.2.1), encoded by Shewanella_sp._S7_bc7__testmultiplegenomes.RAST.CDS.1822.
Subsystem: Biosynthesis of siderophore group nonribosomal peptides

- galactitol + Protein N-pros-phosphohistidine → Galactitol 1-phosphate + Protein histidine in the cytosol. Protein-N(pai)-phosphohistidine:sugar N(pai)-phosphotransferase, encoded by Shewanella_sp._S7_bc7__testmultiplegenomes.RAST.CDS.746.
Subsystem: Histone phosphorylation

- ATP + H2O + selenomethionine → phosphate + Diphosphate + Se-Adenosylselenomethionine in the cytosol. Selenomethionine Adenosyltransferase (EC 2.5.1.6), encoded by Shewanella_sp._S7_bc7__testmultiplegenomes.RAST.CDS.3519.
- ATP + H2O + Selenide → AMP + phosphate + Selenophosphate in the cytosol. Selenophosphate Synthase (EC 2.7.9.3), encoded by Shewanella_sp._S7_bc7__testmultiplegenomes.RAST.CDS.2785.
Subsystem: Selenoamino acid metabolism